Taurine and hypotaurine metabolism in Firmicutes bacterium HGW-Firmicutes-16
Subsystem of 2013777.0 (lanl/friendlyNets), a genome-scale metabolic model of Firmicutes bacterium HGW-Firmicutes-16. It holds 3 reactions and 3 genes.
The model file names no subsystems; reactions are grouped by the subsystem or pathway that their identifiers have in BiGG, VMH, KEGG or MetaCyc, so a group may be only a fragment of its pathway.

1. ATP:acetate phosphotransferase (rxn00225_c0), EC 2.7.2.1, 2.7.2.15
   ATP + Acetate ⇌ Acetylphosphate + ADP  (cytosol)
   Genes: PKM73792.1

2. acetyl-CoA:phosphate acetyltransferase (rxn00173_c0), EC 2.3.1.8
   Phosphate + Acetyl-CoA ⇌ CoA + Acetylphosphate  (cytosol)
   Genes: PKM74135.1

3. acetyl-phosphate:sulfite S-acetyltransferase (acyl-phosphate hydrolysing, 2-oxoethyl-forming) (rxn03923_c0), EC 2.3.3.15
   Sulfoacetaldehyde + Phosphate ⇌ Sulfite + Acetylphosphate  (cytosol)
   Genes: PKM73014.1

Genes: PKM73792.1, PKM74135.1, PKM73014.1